Pyrimidine metabolism in Staphylococcus aureus subsp. aureus USA300_FPR3757
Subsystem of Path2Models BMID000000140897, a genome-scale metabolic model of Staphylococcus aureus subsp. aureus USA300_FPR3757. It holds 66 reactions and 47 genes.
The model assigns no subsystems; reactions are grouped by the KEGG pathway of their KEGG reaction, so a group may be only a fragment of its pathway. Arrows are two-way because the pipeline did not curate directions.

- UDP + ADP ⇌ ATP + UMP(2-) in the intracellular. ATP:UMP phosphotransferase (EC 2.7.4.14, 2.7.4.22, 2.7.4.25, 2.7.4.4), encoded by SAUSA300_1151 or SAUSA300_1367.
- uracil + 5-phosphoribosyl diphosphate ⇌ diphosphate(3-) + UMP(2-) in the intracellular. UMP:diphosphate phospho-alpha-D-ribosyltransferase (EC 2.4.2.9), encoded by SAUSA300_1091 or SAUSA300_2066.
- orotate + 5-phosphoribosyl diphosphate ⇌ diphosphate(3-) + orotidine 5'-phosphate(3-) in the intracellular. Orotidine-5'-phosphate:diphosphate phospho-alpha-D-ribosyl-transferase (EC 2.4.2.10), encoded by SAUSA300_1098.
- H(+) + orotidine 5'-phosphate(3-) ⇌ CO(2) + UMP(2-) in the intracellular. orotidine-5'-phosphate carboxy-lyase (UMP-forming) (EC 4.1.1.23), encoded by SAUSA300_1097.
- H(+) + ADP + UMP(2-) ⇌ uridine + ATP in the intracellular. ATP:uridine 5'-phosphotransferase (EC 2.7.1.48), encoded by SAUSA300_1568.
- 2 H(+) + UDP + UMP(2-) ⇌ UTP (3-) + uridine in the intracellular. UTP:uridine 5'-phosphotransferase (EC 2.7.1.48), encoded by SAUSA300_1568.
- H(+) + uridine + GTP ⇌ H(+) + GDP(2-) + UMP(2-) in the intracellular. GTP:uridine 5'-phosphotransferase (EC 2.7.1.48), encoded by SAUSA300_1568.
- H(+) + cytidine + GTP ⇌ H(+) + GDP(2-) + CMP in the intracellular. GTP:cytidine 5'-phosphotransferase (EC 2.7.1.-, 2.7.1.48), encoded by SAUSA300_1568.
- 2 H(+) + UMP(2-) + IDP ⇌ uridine + ITP(3-) in the intracellular. ITP:uridine 5'-phosphotransferase (EC 2.7.1.48), encoded by SAUSA300_1568.
- 2 H(+) + CMP + IDP ⇌ cytidine + ITP(3-) in the intracellular. ITP:cytidine 5'-phosphotransferase (EC 2.7.1.48), encoded by SAUSA300_1568.
- H(+) + CMP + ADP ⇌ ATP + cytidine in the intracellular. ATP:cytidine 5'-phosphotransferase (EC 2.7.1.-, 2.7.1.48, 2.7.1.76), encoded by SAUSA300_1568.
- 2 H(+) + UDP + CMP ⇌ UTP (3-) + cytidine in the intracellular. UTP:cytidine 5'-phosphotransferase (EC 2.7.1.48), encoded by SAUSA300_1568.
- H(+) + CMP + dADP ⇌ dATP + cytidine in the intracellular. dATP:cytidine 5'-phosphotransferase (EC 2.7.1.48), encoded by SAUSA300_1568.
- 2 H(+) + CMP + dGDP ⇌ cytidine + dGTP(3-) in the intracellular. dGTP:cytidine 5'-phosphotransferase (EC 2.7.1.48), encoded by SAUSA300_1568.
- 2 H(+) + dTDP + CMP ⇌ cytidine + dTTP(3-) in the intracellular. dTTP:cytidine 5'-phosphotransferase (EC 2.7.1.48), encoded by SAUSA300_1568.
- 2 H(+) + CMP + dCDP ⇌ cytidine + dCTP(3-) in the intracellular. dCTP:cytidine 5'-phosphotransferase (EC 2.7.1.48), encoded by SAUSA300_1568.
- 2 H(+) + CMP + dUDP ⇌ cytidine + dUTP(3-) in the intracellular. dUTP:cytidine 5'-phosphotransferase (EC 2.7.1.48), encoded by SAUSA300_1568.
- H(+) + H2O + cytidine ⇌ NH4(+) + uridine in the intracellular. Cytidine aminohydrolase (EC 3.5.4.5), encoded by SAUSA300_1528.
- 2 H(+) + CTP(3-) + ADP + phosphate ⇌ UTP (3-) + NH4(+) + ATP in the intracellular. UTP:ammonia ligase (ADP-forming) (EC 6.3.4.2), encoded by SAUSA300_2081.
- H(+) + H2O + dCMP(2-) ⇌ NH4(+) + dUMP in the intracellular. dCMP aminohydrolase (EC 3.5.4.12, 3.5.4.14), encoded by SAUSA300_1548.
- H2O + dUTP(3-) ⇌ H(+) + diphosphate(3-) + dUMP in the intracellular. dUTP nucleotidohydrolase (EC 3.6.1.19, 3.6.1.23), encoded by SAUSA300_1949 or SAUSA300_1050.
- dUDP + ADP ⇌ dUMP + ATP in the intracellular. ATP:dUMP phosphotransferase (EC 2.7.4.14, 2.7.4.22, 2.7.4.25, 2.7.4.4, 2.7.4.9, 2.7.4.-), encoded by SAUSA300_0459.
- H(+) + dUMP + ADP ⇌ ATP + 2'-deoxyuridine in the intracellular. ATP:deoxyuridine 5'-phosphotransferase (EC 2.7.1.21, 2.7.1.76), encoded by SAUSA300_2073.
- H(+) + H2O + 2'-deoxycytidine ⇌ NH4(+) + 2'-deoxyuridine in the intracellular. Deoxycytidine aminohydrolase (EC 3.5.4.14, 3.5.4.5), encoded by SAUSA300_1528.
- 2'-deoxyuridine + phosphate ⇌ uracil + 2-deoxy-alpha-D-ribose 1-phosphate(2-) in the intracellular. deoxyuridine:orthophosphate 2-deoxy-D-ribosyltransferase (EC 2.4.2.1, 2.4.2.2, 2.4.2.23, 2.4.2.4), encoded by SAUSA300_0138 or SAUSA300_2091.
- H2O + pseudouridine 5'-phosphate(2-) ⇌ uracil + D-ribose 5-phosphate in the intracellular. uracil hydro-lyase (adding D-ribose 5-phosphate;pseudouridine-5'-phosphate-forming) (EC 3.2.-.-, 4.2.1.70), encoded by SAUSA300_0312.
- (6R)-5,10-methylenetetrahydrofolate + dUMP ⇌ dTMP + dihydrofolate(2-) in the intracellular. 5,10-Methylenetetrahydrofolate:dUMP C-methyltransferase (EC 2.1.1.45), encoded by SAUSA300_1320.
- dTDP + ADP ⇌ dTMP + ATP in the intracellular. ATP:dTMP phosphotransferase (EC 2.7.4.12, 2.7.4.9), encoded by SAUSA300_0459.
- H(+) + dTMP + ADP ⇌ ATP + thymidine in the intracellular. ATP:thymidine 5'-phosphotransferase (EC 2.7.1.21), encoded by SAUSA300_2073.
- diphosphate(3-) + A 3'-phosphopolynucleotide ⇌ UTP (3-) + A 3'-phosphopolynucleotide in the intracellular. UTP:RNA uridylyltransferase (EC 2.7.7.48, 2.7.7.52, 2.7.7.6), encoded by SAUSA300_0527 or SAUSA300_0528 or SAUSA300_1103 or SAUSA300_2082 or SAUSA300_2178.
- UDP + A 3'-phosphopolynucleotide ⇌ A 3'-phosphopolynucleotide + phosphate in the intracellular. polyribonucleotide:phosphate uridylyltransferase (EC 2.7.7.8), encoded by SAUSA300_1167.
- A 3'-phosphopolynucleotide + CTP(3-) ⇌ diphosphate(3-) + A 3'-phosphopolynucleotide in the intracellular. CTP:RNA cytidylyltransferase (DNA-directed) (EC 2.7.7.48, 2.7.7.6), encoded by SAUSA300_0527 or SAUSA300_0528 or SAUSA300_1103 or SAUSA300_2082 or SAUSA300_2178.
- CDP + A 3'-phosphopolynucleotide ⇌ A 3'-phosphopolynucleotide + phosphate in the intracellular. polyribonucleotide:phosphate cytidylyltransferase (EC 2.7.7.8), encoded by SAUSA300_1167.
- diphosphate(3-) + DNA ⇌ dCTP(3-) + DNA in the intracellular. Deoxycytidine triphosphate:DNA deoxynucleotidyltransferase (DNA-directed) (EC 2.7.7.7), encoded by SAUSA300_0002 or SAUSA300_0452 or SAUSA300_0461 or SAUSA300_1157 or SAUSA300_1546 or SAUSA300_1636 or SAUSA300_1649 or SAUSA300_1875.
- 2 H(+) + dCDP + UMP(2-) ⇌ uridine + dCTP(3-) in the intracellular. dCTP:uridine 5'-phosphotransferase (EC 2.7.1.48), encoded by SAUSA300_1568.
- thioredoxin + CTP(3-) ⇌ thioredoxin disulfide + H2O + dCTP(3-) in the intracellular. 2'-Deoxyuridine 5'-triphosphate:oxydized-thioredoxin 2'-oxidoreductase (EC 1.17.4.2), encoded by SAUSA300_2551.
- H(+) + ATP + dCDP ⇌ dCTP(3-) + ADP in the intracellular. ATP:dCDP phosphotransferase (EC 2.7.4.6), encoded by SAUSA300_1358.
- thioredoxin + UDP ⇌ thioredoxin disulfide + H2O + dUDP in the intracellular. 2'-Deoxyuridine 5'-diphosphate:oxidized-thioredoxin 2'-oxidoreductase (EC 1.17.4.1), encoded by SAUSA300_0716 or SAUSA300_0717.
- 2 H(+) + dUDP + UMP(2-) ⇌ uridine + dUTP(3-) in the intracellular. dUTP:uridine 5'-phosphotransferase (EC 2.7.1.48), encoded by SAUSA300_1568.
- thioredoxin disulfide + H2O + dUTP(3-) ⇌ UTP (3-) + thioredoxin in the intracellular. 2'-Deoxyuridine 5'-triphosphate:oxydized-thioredoxin 2'-oxidoreductase (EC 1.17.4.2), encoded by SAUSA300_2551.
- H(+) + thioredoxin disulfide + NADPH ⇌ thioredoxin + NADP(+) in the intracellular. NADPH:oxidized-thioredoxin oxidoreductase (EC 1.6.4.5, 1.8.1.9), encoded by SAUSA300_0747 or SAUSA300_1369 or SAUSA300_2319.
- thioredoxin + CDP ⇌ thioredoxin disulfide + H2O + dCDP in the intracellular. 2'-Deoxycytidine diphosphate:oxidized-thioredoxin 2'-oxidoreductase (EC 1.17.4.1), encoded by SAUSA300_0716 or SAUSA300_0717.
- dCDP + ADP ⇌ dCMP(2-) + ATP in the intracellular. ATP:dCMP phosphotransferase (EC 2.7.4.14, 2.7.4.25, 2.7.4.-), encoded by SAUSA300_1367.
- H(+) + dCMP(2-) + ADP ⇌ ATP + 2'-deoxycytidine in the intracellular. ATP:deoxycitidine 5'-phosphotransferase (EC 2.7.1.145, 2.7.1.21, 2.7.1.74, 2.7.1.76), encoded by SAUSA300_0541.
- H2O + dCDP ⇌ H(+) + dCMP(2-) + phosphate in the intracellular. dCDP nucleotidohydrolase (EC 3.6.1.12, 3.6.1.15, 3.6.1.19, 3.6.1.6, 3.6.1.9), encoded by SAUSA300_1367.
- H(+) + UDP + ATP ⇌ UTP (3-) + ADP in the intracellular. ATP:UDP phosphotransferase (EC 2.7.4.6), encoded by SAUSA300_1358.
- 2 H(+) + CTP(3-) + ADP + L-glutamate + phosphate ⇌ UTP (3-) + H2O + ATP + L-glutamine zwitterion in the intracellular. UTP:L-glutamine amido-ligase (ADP-forming) (EC 6.3.4.2), encoded by SAUSA300_2081.
- H2O + 2 ATP + L-glutamine zwitterion + bicarbonate ⇌ 2 H(+) + carbamoyl phosphate(2-) + 2 ADP + L-glutamate + phosphate in the intracellular. hydrogen-carbonate:L-glutamine amido-ligase (ADP-forming, carbamate-phosphorylating) (EC 6.3.5.5), encoded by SAUSA300_1095 or SAUSA300_1096.
- H(+) + N-carbamoyl-L-aspartate(2-) + phosphate ⇌ carbamoyl phosphate(2-) + L-aspartate(1-) in the intracellular. carbamoyl-phosphate:L-aspartate carbamoyltransferase (EC 2.1.3.2), encoded by SAUSA300_1093.
- H(+) + diphosphate(3-) + UMP(2-) ⇌ UTP (3-) + H2O in the intracellular. Uridine triphosphate pyrophosphohydrolase (EC 3.1.3.31, 3.1.4.1, 3.6.1.19, 3.6.1.23, 3.6.1.8, 3.6.1.9), encoded by SAUSA300_1050.
- H(+) + ATP + dUDP ⇌ dUTP(3-) + ADP in the intracellular. ATP:dUDP phosphotransferase (EC 2.7.4.6), encoded by SAUSA300_1358.
- H(+) + dADP + UMP(2-) ⇌ dATP + uridine in the intracellular. dATP:uridine 5'-phosphotransferase (EC 2.7.1.48), encoded by SAUSA300_1568.
- 2 H(+) + dGDP + UMP(2-) ⇌ uridine + dGTP(3-) in the intracellular. dGTP:uridine 5'-phosphotransferase (EC 2.7.1.48), encoded by SAUSA300_1568.
- 2 H(+) + dTDP + UMP(2-) ⇌ uridine + dTTP(3-) in the intracellular. dTTP:uridine 5'-phosphotransferase (EC 2.7.1.48), encoded by SAUSA300_1568.
- diphosphate(3-) + DNA ⇌ dTTP(3-) + DNA in the intracellular. deoxythymidine triphosphate:DNA deoxynucleotidyltransferase (DNA-directed) (EC 2.7.7.7), encoded by SAUSA300_0002 or SAUSA300_0452 or SAUSA300_0461 or SAUSA300_1157 or SAUSA300_1546 or SAUSA300_1636 or SAUSA300_1649 or SAUSA300_1875.
- H(+) + dTDP + ATP ⇌ dTTP(3-) + ADP in the intracellular. ATP:dTDP phosphotransferase (EC 2.7.4.6), encoded by SAUSA300_1358.
- cytidine + phosphate ⇌ alpha-D-ribose 1-phosphate(2-) + cytosine in the intracellular. Cytidine:orthophosphate alpha-D-ribosyltransferase (EC 2.4.2.2), encoded by SAUSA300_2089.
- H2O + cytidine ⇌ beta-D-ribose + cytosine in the intracellular. Cytidine ribohydrolase (EC 3.2.2.1, 3.2.2.3, 3.2.2.8), encoded by SAUSA300_2089.
- orotate + succinate(2-) ⇌ (S)-dihydroorotate + fumarate(2-) in the intracellular. (S)-dihydroorotate:fumarate oxidoreductase (EC 1.3.98.1), encoded by SAUSA300_2526.
- H2O + (S)-dihydroorotate ⇌ H(+) + N-carbamoyl-L-aspartate(2-) in the intracellular. (S)-dihydroorotate amidohydrolase (EC 3.5.2.3), encoded by SAUSA300_1094.
- orotate + a quinol ⇌ a quinone + (S)-dihydroorotate in the intracellular. (S)-dihydroorotate:quinone oxidoreductase (EC 1.3.5.2), encoded by SAUSA300_2526.
- H(+) + NADH(2-) + orotate ⇌ (S)-dihydroorotate + NAD(+) in the intracellular. (S)-dihydroorotate:NAD+ oxidoreductase (EC 1.3.1.14, 1.3.3.2, 1.3.99.11), encoded by SAUSA300_2526.
- H(+) + CDP + ATP ⇌ CTP(3-) + ADP in the intracellular. ATP:CDP phosphotransferase (EC 2.7.4.3, 2.7.4.6), encoded by SAUSA300_1358.
- CDP + ADP ⇌ ATP + CMP in the intracellular. ATP:CMP phosphotransferase (EC 2.7.4.14, 2.7.4.25, 2.7.4.3), encoded by SAUSA300_1367.
- H2O + 2',3'-cyclic UMP ⇌ H(+) + 3'-UMP in the intracellular. 2',3'-Cyclic UMP 3'-nucleotidohydrolase (EC 3.1.4.16), encoded by SAUSA300_0147.
- H2O + 2',3'-cyclic CMP ⇌ H(+) + 3'-CMP in the intracellular. 2',3'-Cyclic CMP 3'-nucleotidohydrolase (EC 3.1.4.16), encoded by SAUSA300_0147.